Nucleotide interconversion in Staphylococcus epidermidis FRI909
Subsystem of AGORA2 Staphylococcus epidermidis FRI909, a genome-scale metabolic model of Staphylococcus epidermidis FRI909, version 2.01. It holds 70 reactions and 51 genes.

- 2,3-cyclic UMP(1-) + H2O => 3-UMP(2-) + H+ in the cytosol. 2,3-Cyclic UMP 3-nucleotidohydrolase (EC 3.1.4.16), encoded by GSEF_RS04445 or GSEF_RS04610. MetaNetX MNXR34.
- 2,3-Cyclic CMP + H2O => 3-cmp + H+ in the cytosol. 2,3-Cyclic CMP 3-nucleotidohydrolase (EC 3.1.4.16), encoded by GSEF_RS04445 or GSEF_RS04610. MetaNetX MNXR35.
- 2,3-Cyclic AMP + H2O => 3-AMP(2-) + H+ in the cytosol. 2,3-Cyclic AMP 3-nucleotidohydrolase (EC 3.1.4.16), encoded by GSEF_RS04610 or GSEF_RS04445. MetaNetX MNXR36.
- 2,3-Cyclic GMP + H2O => 3-GMP + H+ in the cytosol. 2,3-Cyclic GMP 3-nucleotidohydrolase (EC 3.1.4.16), encoded by GSEF_RS04445 or GSEF_RS04610. MetaNetX MNXR37.
- AMP + ATP <=> 2 ADP in the cytosol. Adenylate Kinase (EC 2.7.4.3), encoded by 764544.3.1246_17.peg. Rhea 12976; KEGG R00127; MetaNetX MNXR95450.
- AMP + triphosphate(5-) <=> ADP + Diphosphate in the cytosol. adenylate kinase (Inorganic triphosphate) (EC 2.7.4.3), encoded by GSEF_RS05200 or WP_002447334.1. MetaNetX MNXR480.
- AMP + GTP <=> ADP + GDP in the cytosol. Adentylate Kinase (GTP) (EC 2.7.4.10, 2.7.4.4), encoded by 764544.3.1246_17.peg. MetaNetX MNXR95452.
- ATP => 3,5-cyclic AMP(1-) + Diphosphate in the cytosol. Adenylate Cyclase (EC 4.6.1.1), encoded by (WP_002457170.1 or GSEF_RS10860) or (WP_002457170.1 or GSEF_RS10860). Rhea 15392; KEGG R00089; MetaNetX MNXR95444.
- Adenosine + ATP => ADP + AMP + H+ in the cytosol. Adenosine Kinase (EC 2.7.1.20, 2.7.1.74), encoded by GSEF_RS06360 or WP_001830774.1. Rhea 20827; KEGG R00185; MetaNetX MNXR95456.
- ADPribose + H2O => AMP + 2 H+ + alpha-D-Ribose 5-phosphate in the cytosol. ADPribose Diphosphatase (EC 3.6.1.13), encoded by WP_002457702.1 or GSEF_RS07150. MetaNetX MNXR95480.
- H2O + adenosine 3,5-bismonophosphate(4-) => AMP + phosphate in the cytosol. 3, 5-Bisphosphate Nucleotidase (EC 3.1.3.7, 3.1.3.97), no gene assigned. Rhea 10043; KEGG R00188; MetaNetX MNXR96321.
- ATP + Cytidine => ADP + CMP + H+ in the cytosol. ATPcytidine 5-Phosphotransferase (EC 2.7.1.213, 2.7.1.48), encoded by GSEF_RS0111400 or WP_002446596.1. Rhea 24677; KEGG R00513; MetaNetX MNXR97041.
- Cytidine + GTP => CMP + GDP + H+ in the cytosol. cytidine kinase (GTP) (EC 2.7.1.213, 2.7.1.48), encoded by GSEF_RS0111400 or WP_002446596.1. Rhea 28165; KEGG R00517; MetaNetX MNXR97042.
- ATP + CMP <=> ADP + CDP in the cytosol. Cytidylate Kinase (CMP) (EC 2.7.4.14, 2.7.4.25), encoded by WP_002457691.1 or GSEF_RS07225. Rhea 11603; KEGG R00512; MetaNetX MNXR97047.
- AMP + CTP <=> ADP + CDP in the cytosol. adenylate kinase (CTP), encoded by 764544.3.1246_17.peg.
- ATP + CDP <=> ADP + CTP in the cytosol. Nucleoside-Diphosphate Kinase (ATP:CDP) (EC 2.7.4.6), encoded by GSEF_RS07265 or WP_002457686.1. Rhea 25240; KEGG R00570; MetaNetX MNXR101936.
- CTP + Reduced thioredoxin => dCTP + H2O + Oxidized thioredoxin in the cytosol. ribonucleoside-triphosphate reductase (CTP) (EC 1.17.4.2), encoded by GSEF_RS03175. KEGG R02022; MetaNetX MNXR104076.
- AMP + dCTP <=> ADP + dCDP in the cytosol. adenylate kinase (dCTP), encoded by 764544.3.1246_17.peg.
- ATP + dCMP <=> ADP + dCDP in the cytosol. Cytidylate Kinase (dCMP) (EC 2.7.4.13, 2.7.4.14, 2.7.4.25), encoded by WP_002457691.1 or GSEF_RS07225. Rhea 25097; KEGG R01665; MetaNetX MNXR97053.
- ATP + dCDP <=> ADP + dCTP in the cytosol. Nucleoside-Diphosphate Kinase (ATP:dCDP) (EC 2.7.4.6), encoded by GSEF_RS07265 or WP_002457686.1. Rhea 27681; KEGG R02326; MetaNetX MNXR101939.
- CDP + Reduced thioredoxin => dCDP + H2O + Oxidized thioredoxin in the cytosol. Ribonucleoside-Diphosphate Reductase (CDP) (EC 1.17.4.1), encoded by GSEF_RS07800 and GSEF_RS07795 and GSEF_RS07805. KEGG R02024; MetaNetX MNXR104064.
- ATP + 2-deoxyadenosine => ADP + dAMP(2-) + H+ in the cytosol. Deoxyadenosine Kinase (EC 2.7.1.145, 2.7.1.74, 2.7.1.76), encoded by (GSEF_RS00955 or GSEF_RS00960) and (GSEF_RS00960 or WP_002456016.1 or GSEF_RS00955). Rhea 23455; KEGG R02089; MetaNetX MNXR97079.
- ATP + dAMP(2-) <=> ADP + dADP in the cytosol. ATP:AMP Phosphotransferase Ec:2.7.4.11, encoded by WP_002447334.1 or GSEF_RS05200. MetaNetX MNXR68634.
- AMP + dATP <=> ADP + dADP in the cytosol. adenylate kinase (dATP), encoded by 764544.3.1246_17.peg.
- dATP + GMP <=> dADP + GDP in the cytosol. guanylate kinase (GMPdATP) (EC 2.7.4.8), encoded by GSEF_RS09365 or WP_002446251.1. MetaNetX MNXR69139.
- ATP + dADP <=> ADP + dATP in the cytosol. Nucleoside-Diphosphate Kinase (ATP:dADP) (EC 2.7.4.6), encoded by GSEF_RS07265 or WP_002457686.1. Rhea 27677; KEGG R01137; MetaNetX MNXR101940.
- ATP + Deoxyuridine => ADP + dUMP + H+ in the cytosol. Deoxyuridine Kinase (ATP:Deoxyuridine) (EC 2.7.1.145, 2.7.1.21), encoded by (GSEF_RS00255 or WP_002447798.1) or WP_002458275.1. Rhea 28209; KEGG R02099; MetaNetX MNXR97817.
- dUMP + 5,10-Methylenetetrahydrofolate => 7,8-Dihydrofolate + dTMP in the cytosol. Thymidylate Synthase (EC 2.1.1.45), encoded by 764544.3.796_20.peg. KEGG R02101; MetaNetX MNXR104889.
- ATP + dTMP => ADP + dTDP in the cytosol. DTMP Kinase (EC 2.7.4.12, 2.7.4.13, 2.7.4.9), encoded by GSEF_RS00700 or WP_002458665.1. Rhea 13520; KEGG R02094; MetaNetX MNXR97804.
- AMP + dTTP <=> ADP + dTDP in the cytosol. adenylate kinase (dTTP), encoded by 764544.3.1246_17.peg.
- ATP + dTDP <=> ADP + dTTP in the cytosol. Nucleoside-Diphosphate Kinase (ATP:dTDP) (EC 2.7.4.6), encoded by GSEF_RS07265 or WP_002457686.1. Rhea 27685; KEGG R02093; MetaNetX MNXR101937.
- ATP + dUMP <=> ADP + dUDP in the cytosol. ATP:dUMP Phosphotransferase (EC 3.2.1.18), encoded by (GSEF_RS09365 or WP_002446251.1) or WP_002458665.1. MetaNetX MNXR70065.
- AMP + dUTP <=> ADP + dUDP in the cytosol. adenylate kinase (dUTP), encoded by 764544.3.1246_17.peg.
- ATP + dUDP <=> ADP + dUTP in the cytosol. Nucleoside-Diphosphate Kinase (ATP:dUDP) (EC 2.7.4.6), encoded by GSEF_RS07265 or WP_002457686.1. Rhea 28585; KEGG R02331; MetaNetX MNXR101938.
- Deoxyuridine + phosphate <=> 2-Deoxy-D-ribose 1-phosphate + uracil in the cytosol. Deoxyuridine Phosphorylase (EC 2.4.2.1, 2.4.2.2, 2.4.2.3, 2.4.2.4), encoded by GSEF_RS00170 or (GSEF_RS00180 or WP_002458725.1) or WP_002447810.1. Rhea 22827; KEGG R02484; MetaNetX MNXR97818.
- Guanosine + H2O => Guanine + D-ribose in the cytosol. Guanosine ribohydrolase (EC 3.2.2.1), encoded by GSEF_RS08760. MetaNetX MNXR69180.
- H2O + Inosine => Hypoxanthine + D-ribose in the cytosol. Inosine hydrolase (EC 3.2.2.8), encoded by GSEF_RS08760 or WP_002446654.1. MetaNetX MNXR69281.
- ATP + GDP <=> ADP + GTP in the cytosol. Nucleoside-Diphosphate Kinase (ATP:GDP) (EC 2.7.4.6), encoded by GSEF_RS07265 or WP_002457686.1. Rhea 27689; KEGG R00330; MetaNetX MNXR96119.
- ATP + dIDP <=> ADP + dITP(4-) in the cytosol. Nucleoside-Diphosphate Kinase (ATP:DIDP) (EC 2.7.4.6), encoded by WP_002457686.1. Rhea 30942; KEGG R03530; MetaNetX MNXR101934.
- ATP + UDP <=> ADP + UTP in the cytosol. Nucleoside-Diphosphate Kinase (ATP:UDP) (EC 2.7.4.6), encoded by 764544.3.830_16.peg. Rhea 25101; KEGG R00156; MetaNetX MNXR101935.
- ATP + Ammonium + UTP => ADP + CTP + 2 H+ + phosphate in the cytosol. CTP Synthase (NH3) (EC 6.3.4.2), encoded by GSEF_RS00220 or (WP_002457188.1 or GSEF_RS10715). Rhea 16600; KEGG R00571; MetaNetX MNXR96944.
- Cytidine + UTP => CMP + H+ + UDP in the cytosol. UTPcytidine 5-phosphotransferase (EC 2.7.1.48), encoded by GSEF_RS0111400 or WP_002446596.1. MetaNetX MNXR73672.
- Reduced thioredoxin + UTP => dUTP + H2O + Oxidized thioredoxin in the cytosol. ribonucleoside-triphosphate reductase (UTP) (EC 1.17.4.2), encoded by GSEF_RS03175. KEGG R02023; MetaNetX MNXR104079.
- AMP + UTP <=> ADP + UDP in the cytosol. Uridine triphosphate:AMP phosphotransferase (EC 2.7.4.10), encoded by 764544.3.1246_17.peg. MetaNetX MNXR73615.
- ATP + Nucleoside phosphate <=> ADP + Nucleoside diphosphate in the cytosol. ATP:nucleoside-phosphate phosphotransferase, encoded by WP_002446251.1 or GSEF_RS09365.
- H2O + Nucleoside triphosphate <=> H+ + Nucleoside diphosphate + phosphate in the cytosol. NTP phosphohydrolase, encoded by WP_002457414.1.
- Adenosine + phosphate <=> Adenine + alpha-D-Ribose 1-phosphate in the cytosol. Purine-Nucleoside Phosphorylase (Adenosine) (EC 2.4.2.1), encoded by GSEF_RS00170 or WP_002447810.1. Rhea 27645; KEGG R01561; MetaNetX MNXR103343.
- phosphate + xanthosine <=> alpha-D-Ribose 1-phosphate + Xanthine in the cytosol. Purine-Nucleoside Phosphorylase (Xanthosine) (EC 2.4.2.-, 2.4.2.1), encoded by GSEF_RS00170 or WP_002447810.1. Rhea 27641; KEGG R02297; MetaNetX MNXR103349.
- ADP + Reduced thioredoxin => dADP + H2O + Oxidized thioredoxin in the cytosol. Ribonucleoside-Diphosphate Reductase (ADP) (EC 1.17.4.1), encoded by GSEF_RS07805 and GSEF_RS07795 and GSEF_RS07800. KEGG R02017; MetaNetX MNXR104060.
- GDP + Reduced thioredoxin => dGDP + H2O + Oxidized thioredoxin in the cytosol. Ribonucleoside-Diphosphate Reductase (GDP) (EC 1.17.4.1), encoded by GSEF_RS07800 and GSEF_RS07805 and GSEF_RS07795. KEGG R02019; MetaNetX MNXR104062.
- AMP + dGTP <=> ADP + dGDP in the cytosol. adenylate kinase (dGTP), encoded by 764544.3.1246_17.peg.
- ATP + dGMP <=> ADP + dGDP in the cytosol. Deoxyguanylate Kinase (dGMP:ATP) (EC 2.7.4.12, 2.7.4.13, 2.7.4.8), encoded by (WP_002446251.1 or GSEF_RS09365) or (GSEF_RS09365 or WP_002446251.1). Rhea 12700; KEGG R02090; MetaNetX MNXR97320.
- ATP + dGDP <=> ADP + dGTP in the cytosol. Nucleoside-Diphosphate Kinase (ATP:dGDP) (EC 2.7.4.6), encoded by GSEF_RS07265 or WP_002457686.1. Rhea 27693; KEGG R01857; MetaNetX MNXR96118.
- Reduced thioredoxin + UDP => dUDP + H2O + Oxidized thioredoxin in the cytosol. Ribonucleoside-Diphosphate Reductase (UDP) (EC 1.17.4.1), encoded by GSEF_RS07805 and GSEF_RS07795 and GSEF_RS07800. KEGG R02018; MetaNetX MNXR104066.
- ATP + Reduced thioredoxin => dATP + H2O + Oxidized thioredoxin in the cytosol. ribonucleoside-triphosphate reductase (ATP) (EC 1.17.4.2), encoded by GSEF_RS03175. KEGG R02014; MetaNetX MNXR104070.
- GTP + Reduced thioredoxin => dGTP + H2O + Oxidized thioredoxin in the cytosol. ribonucleoside-triphosphate reductase (GTP) (EC 1.17.4.2), encoded by GSEF_RS03175. KEGG R02020; MetaNetX MNXR104073.
- ATP + H+ + sulfate => 5-adenylyl sulfate(2-) + Diphosphate in the cytosol. Sulfate Adenylyltransferase (EC 2.7.7.4), encoded by 764544.3.1605_4.peg or 764544.3.1607_11.peg. KEGG R00529; MetaNetX MNXR104240.
- 5-adenylyl sulfate(2-) + ATP => ADP + H+ + Phosphoadenosine phosphosulfate in the cytosol. Adenylyl-Sulfate Kinase (EC 2.7.1.25), encoded by 764544.3.1711.peg. Rhea 24155; KEGG R00509; MetaNetX MNXR95159.
- ATP + Thymidine => ADP + dTMP + H+ in the cytosol. Thymidine Kinase (ATP:Thymidine) (EC 2.7.1.145, 2.7.1.21), encoded by (GSEF_RS00255 or WP_002447798.1) or WP_002458275.1. KEGG R01567; MetaNetX MNXR104885.
- ATP + UMP <=> ADP + UDP in the cytosol. UMP Kinase (EC 2.7.4.14, 2.7.4.22, 2.7.4.4), encoded by (WP_002447334.1 or GSEF_RS05200) or (WP_002446251.1 or GSEF_RS09365). KEGG R00158; MetaNetX MNXR105118.
- ATP + Deoxyguanosine => ADP + dGMP + H+ in the cytosol. ATP:Deoxyguanosine 5-Phosphotransferase (EC 2.7.1.113), encoded by ((GSEF_RS00955 or WP_002456016.1 or GSEF_RS00960) and (GSEF_RS00955 or GSEF_RS00960)) or (GSEF_RS00955 or WP_002456016.1 or GSEF_RS00960). MetaNetX MNXR1527.
- Guanosine + H2O + H+ <=> Ammonium + xanthosine in the cytosol. Guanosine Aminohydrolase (EC 3.5.4.15), encoded by GSEF_RS0111680. KEGG R02145; MetaNetX MNXR105466.
- H2O + xanthosine => D-ribose + Xanthine in the cytosol. Xanthosine hydrolase (EC 3.2.2.8), encoded by GSEF_RS08760. MetaNetX MNXR70077.
- L-aspartate + GTP + IMP => N6-(1,2-Dicarboxyethyl)-AMP + GDP + 2 H+ + phosphate in the cytosol. Adenylosuccinate Synthase (EC 6.3.4.4), encoded by 764544.3.2009.peg. Rhea 15756; KEGG R01135; MetaNetX MNXR95495.
- Cytidine + ITP(3-) => CMP + H+ + IDP(3-) in the cytosol. ITPcytidine 5-phosphotransferase (EC 2.7.4.14), encoded by WP_002457691.1 or GSEF_RS07225. MetaNetX MNXR73711.
- ATP + IDP(3-) <=> ADP + ITP(3-) in the cytosol. Nucleoside-Diphosphate Kinase (ATP:IDP) (EC 2.7.4.6), encoded by GSEF_RS07265 or WP_002457686.1. Rhea 30350; KEGG R00722; MetaNetX MNXR101941.
- ATP + GMP <=> ADP + GDP in the cytosol. Guanylate Kinase (GMP:ATP) (EC 2.7.4.8), encoded by (WP_002446251.1 or GSEF_RS09365) or (GSEF_RS09365 or WP_002446251.1). Rhea 20783; KEGG R00332; MetaNetX MNXR100144.
- GMP + 2 H+ + NADPH => IMP + NADP+ + Ammonium in the cytosol. GMP Reductase (EC 1.7.1.7), encoded by 764544.3.559.peg. Rhea 17188; KEGG R01134; MetaNetX MNXR100382.
- H2O + IMP + NAD+ => H+ + NADH + Xanthosine 5-phosphate in the cytosol. IMP Dehydrogenase (EC 1.1.1.205), encoded by 764544.3.2155_19.peg. Rhea 11711; KEGG R01130; MetaNetX MNXR100830.
- ATP + L-glutamine + H2O + Xanthosine 5-phosphate => AMP + L-glutamate + GMP + 2 H+ + Diphosphate in the cytosol. GMP Synthase (EC 6.3.5.2), encoded by 764544.3.2156_17.peg. Rhea 11683; KEGG R01231; MetaNetX MNXR100384.

Genes: GSEF_RS04445, GSEF_RS04610, 764544.3.1246_17.peg, GSEF_RS05200, WP_002447334.1, WP_002457170.1, GSEF_RS10860, GSEF_RS06360, WP_001830774.1, WP_002457702.1, GSEF_RS07150, 764544.3.1711.peg, 764544.3.2009.peg, GSEF_RS00220, WP_002457188.1, GSEF_RS10715, GSEF_RS0111400, WP_002446596.1, WP_002457691.1, GSEF_RS07225, GSEF_RS00955, GSEF_RS00960, WP_002456016.1, WP_002446251.1, GSEF_RS09365, GSEF_RS00700, WP_002458665.1, GSEF_RS00255, WP_002447798.1, WP_002458275.1, GSEF_RS00170, GSEF_RS00180, WP_002458725.1, WP_002447810.1, 764544.3.559.peg, 764544.3.2156_17.peg, GSEF_RS08760, 764544.3.2155_19.peg, WP_002446654.1, GSEF_RS07265, WP_002457686.1, 764544.3.830_16.peg, WP_002457414.1, GSEF_RS07805, GSEF_RS07795, GSEF_RS07800, GSEF_RS03175, 764544.3.1605_4.peg, 764544.3.1607_11.peg, 764544.3.796_20.peg, GSEF_RS0111680